AGORA2 Escherichia coli O157 H7 str TW14588: CoA synthesis
Organism: Escherichia coli O157 H7 str TW14588
12 reactions and 11 genes.

1. 3-methyl-2-oxobutanoate hydroxymethyltransferase, EC 2.1.2.11
   3-methyl-2-oxobutanoate + H2O + 5,10-Methylenetetrahydrofolate -> 2-Dehydropantoate + 5,6,7,8-Tetrahydrofolate  (cytosol)
   Genes: 502346.5.1125.peg

2. 2-dehydropantoate 2-reductase, EC 1.1.1.169
   2-Dehydropantoate + H+ + NADPH -> NADP+ + (R)-Pantoate  (cytosol)
   Genes: 502346.5.732.peg

3. pantothenate synthase, EC 6.3.2.1
   beta-alanine + ATP + (R)-Pantoate -> AMP + H+ + (R)-Pantothenate + Diphosphate  (cytosol)
   Genes: 502346.5.1126.peg

4. Pantothenate Kinase, EC 2.7.1.33
   ATP + (R)-Pantothenate -> D-4-Phosphopantothenate + ADP + H+  (cytosol)
   Genes: 502346.5.1694_7.peg

5. Phosphopantothenate-Cysteine Ligase, EC 6.3.2.-, 6.3.2.5
   D-4-Phosphopantothenate + ATP + L-cysteine -> N-((R)-4-Phosphopantothenoyl)-L-cysteine + AMP + H+ + Diphosphate  (cytosol)
   Genes: ESCCO14588_RS16405

6. Phosphopantothenoylcysteine Decarboxylase, EC 4.1.1.36
   N-((R)-4-Phosphopantothenoyl)-L-cysteine + H+ -> CO2 + Pantetheine 4-phosphate  (cytosol)
   Genes: 502346.5.2113.peg

7. Phosphopantetheine Adenylyltransferase (Ec 2.7.7.3)
   ATP + H+ + Pantetheine 4-phosphate -> Dephospho-CoA + Diphosphate  (cytosol)
   Genes: 502346.5.2118_15.peg

8. Dephospho Coenzyme A Kinase, EC 2.7.1.24
   ATP + Dephospho-CoA -> ADP + CoA + H+  (cytosol)
   Genes: 502346.5.1157_12.peg

9. ATP:Pantothenate 4-Phosphotransferase, EC 2.7.1.33
   ATP + pantetheine <-> ADP + H+ + Pantetheine 4-phosphate  (cytosol)
   Genes: 502346.5.1694_7.peg

10. (R)-4-Phosphopantothenate:L-Cysteine Ligase Ec:6.3.2.5
   D-4-Phosphopantothenate + CTP + L-cysteine -> N-((R)-4-Phosphopantothenoyl)-L-cysteine + CMP + H+ + Diphosphate  (cytosol)
   Genes: 502346.5.2113.peg

11. acyl-carrier protein synthase, EC 2.7.8.7
   apoprotein + CoA -> acyl carrier protein + H+ + adenosine 3,5-bismonophosphate(4-)  (cytosol)
   Genes: ESCCO14588_RS11060 or ESCCO14588_RS00895

12. [acyl-carrier-protein] phosphodiesterase, EC 3.1.4.14
   acyl carrier protein + H2O -> apoprotein + H+ + Pantetheine 4-phosphate  (cytosol)
   Genes: ESCCO14588_RS22850

Genes: ESCCO14588_RS11060, ESCCO14588_RS00895, ESCCO14588_RS22850, 502346.5.1157_12.peg, 502346.5.732.peg, 502346.5.1125.peg, 502346.5.1126.peg, 502346.5.1694_7.peg, 502346.5.2113.peg, ESCCO14588_RS16405, 502346.5.2118_15.peg